One subsystem of GCA_010120595.1 (dienerlab/2026_strain_course), a genome-scale metabolic model of an organism or community that the file does not name: 23 reactions and 1 gene.

reaction | equation | compartment | EC | gene rule | PMID
2,5-dioxopentanoate:NADP+ 5-oxidoreductase | H2O + NADP + 2,5-Dioxopentanoate <=> 2 H+ + NADPH + 2-Oxoglutarate | cytosol | 1.2.1.26 | CP038020_1_1807 | -
Acetaldehyde:NAD+ oxidoreductase | H2O + NAD + Acetaldehyde => 2 H+ + NADH + Acetate | cytosol | 1.2.1.5 | CP038020_1_1807 | -
3-aminopropanal:NAD+ oxidoreductase | 2 H+ + NADH + beta-Alanine <=> H2O + NAD + 3-Aminopropanal | cytosol | 1.2.1.5 | CP038020_1_1807 | -
D-Glyceraldehyde:NAD+ oxidoreductase | H2O + NAD + D-Glyceraldehyde => 2 H+ + NADH + Glycerate | cytosol | 1.2.1.3 | CP038020_1_1807 | -
4-Aminobutyraldehyde:NAD+ oxidoreductase | H2O + NADP + 4-Aminobutanal => 2 H+ + NADPH + GABA | cytosol | 1.2.1.3 | CP038020_1_1807 | -
4-aminobutanal:NAD+ 1-oxidoreductase | H2O + NAD + 4-Aminobutanal => 2 H+ + NADH + GABA | cytosol | 1.2.1.3 | CP038020_1_1807 | -
Indole-3-acetaldehyde:NAD+ oxidoreductase | H2O + NAD + Indoleacetaldehyde <=> 2 H+ + NADH + Indoleacetate | cytosol | 1.2.1.3 | CP038020_1_1807 | -
2-Propyn-1-al:NAD+ oxidoreductase | H2O + NAD + 2-Propyn-1-al <=> 2 H+ + NADH + Propynoate | cytosol | 1.2.1.3 | CP038020_1_1807 | -
D-Glucuronolactone:NAD+ oxidoreductase | 2 H2O + NAD + Glucurone => 3 H+ + NADH + D-Glucarate | cytosol | 1.2.1.3 | CP038020_1_1807 | -
4-Trimethylammoniobutanal:NAD+ 1-oxidoreductase | H2O + NAD + 4-Trimethylammoniobutanal <=> 2 H+ + NADH + gamma-butyrobetaine | cytosol | 1.2.1.3 | CP038020_1_1807 | -
3,4-Dihydroxyphenylacetaldehyde:NAD+ oxidoreductase | H2O + NAD + Protocatechuatealdehyde <=> 2 H+ + NADH + Homoprotocatechuate | cytosol | 1.2.1.5 | CP038020_1_1807 | -
(S)-Methylmalonate semialdehyde:NAD+ oxidoreductase | H2O + NAD + 3-Oxo-2-methylpropanoate <=> 2 H+ + NADH + Methylmalonate | cytosol | 1.2.1.3 | CP038020_1_1807 | -
Imidazole acetaldehyde:NAD+ oxidoreductase | H2O + NAD + Imidazole acetaldehyde <=> 2 H+ + NADH + 4-Imidazoleacetate | cytosol | 1.2.1.3 | CP038020_1_1807 | -
3alpha,7alpha-Dihydroxy-5beta-cholestan-26-al:NAD+ oxidoreductase | H2O + NAD + 3alpha,7alpha-Dihydroxy-5beta-cholestan-26-al <=> 2 H+ + NADH + 3alpha,7alpha-Dihydroxy-5beta-cholestanate | cytosol | 1.2.1.3 | CP038020_1_1807 | -
3,4-Dihydroxymandelaldehyde:NAD+ oxidoreductase | H2O + NAD + 3,4-Dihydroxymandelaldehyde <=> 2 H+ + NADH + Dihydroxymandelic acid | cytosol | 1.2.1.5 | CP038020_1_1807 | -
3-Methoxy-4-hydroxyphenylglycolaldehyde:NAD+ oxidoreductase | H2O + NAD + 3-Methoxy-4-hydroxyphenylglycolaldehyde <=> 2 H+ + NADH + Vanillylmandelic acid | cytosol | 1.2.1.5 | CP038020_1_1807 | -
5-Hydroxyindoleacetaldehyde:NAD+ oxidoreductase | H2O + NAD + 5-Hydroxyindoleacetaldehyde <=> 2 H+ + NADH + 5-Hydroxyindoleacetate | cytosol | 1.2.1.3 | CP038020_1_1807 | -
N4-Acetylaminobutanal:NAD+ oxidoreductase | H2O + NAD + N4-Acetylaminobutanal <=> 2 H+ + NADH + 4-Acetamidobutanoate | cytosol | 1.2.1.3 | CP038020_1_1807 | -
Chloroacetaldehyde:NAD+ oxidoreductase | H2O + NAD + 2-Chloroethanal <=> 2 H+ + NADH + Chloroacetic acid | cytosol | 1.2.1.3 | - | -
Aldehyde:NAD+ oxidoreductase | H2O + NAD + Perillaldehyde <=> 2 H+ + NADH + Perillic acid | cytosol | 1.2.1.3 | CP038020_1_1807 | -
1-octanal dehydrogenase (NAD+) | H2O + NAD + octanal <=> 2 H+ + NADH + octanoate | cytosol | 1.2.1.3 | CP038020_1_1807 | -
fatty aldehyde dehydrogenase | H2O + NAD + 1-Octanal <=> 2 H+ + NADH + octanoate | cytosol | 1.2.1.3 | CP038020_1_1807 | -
3-Butyn-1-al:NAD+ oxidoreductase | H2O + NAD + 3-Butyn-1-al <=> 2 H+ + NADH + 3-Butynoate | cytosol | 1.2.1.3 | CP038020_1_1807 | -

Subsystem: limonene degradation IV (anaerobic)